SLIME pseudo reaction in Arabidopsis thaliana (part 2 of 2)
Subsystem of Model Exported from COBRA Toolbox (emilpaulitz/PCM), a genome-scale metabolic model of Arabidopsis thaliana. It holds 210 reactions.

reaction | equation | compartment | EC | gene rule | PMID
SLIMEr_1286: SLIME reaction | [GL0301] TG(16:1(7Z)/16:1(7Z)/16:1(7Z)) [plastoglobuli] -> 3 FA 16:1(7Z) chain [chloroplast] + TG backbone [chloroplast] | several | - | - | -
SLIMEr_1287: SLIME reaction | [GL0301] TG(16:0/16:0/16:3(7Z,10Z,13Z)) [plastoglobuli] -> 2 FA 16:0 chain [chloroplast] + FA 16:3(7Z,10Z,13Z) chain [chloroplast] + TG backbone [chloroplast] | several | - | - | -
SLIMEr_1288: SLIME reaction | [GL0301] TG(16:2(7Z,10Z)/16:2(7Z,10Z)/16:0) [plastoglobuli] -> FA 16:0 chain [chloroplast] + 2 FA 16:2(7Z,10Z) chain [chloroplast] + TG backbone [chloroplast] | several | - | - | -
SLIMEr_1289: SLIME reaction | [GL0301] TG(16:1(7Z)_16:1(7Z)_16:2(7Z,10Z)) [plastoglobuli] -> 2 FA 16:1(7Z) chain [chloroplast] + FA 16:2(7Z,10Z) chain [chloroplast] + TG backbone [chloroplast] | several | - | - | -
SLIMEr_1290: SLIME reaction | [GL0301] TG(16:1(7Z)/16:0/16:3(7Z,10Z,13Z)) [plastoglobuli] -> FA 16:0 chain [chloroplast] + FA 16:1(7Z) chain [chloroplast] + FA 16:3(7Z,10Z,13Z) chain [chloroplast] + TG backbone [chloroplast] | several | - | - | -
SLIMEr_1291: SLIME reaction | [GL0301] TG(16:2(7Z,10Z)/16:3(7Z,10Z,13Z)/16:0) [plastoglobuli] -> FA 16:0 chain [chloroplast] + FA 16:2(7Z,10Z) chain [chloroplast] + FA 16:3(7Z,10Z,13Z) chain [chloroplast] + TG backbone [chloroplast] | several | - | - | -
SLIMEr_1292: SLIME reaction | [GL0301] TG(16:1(7Z)_16:2(7Z,10Z)_16:2(7Z,10Z)) [plastoglobuli] -> FA 16:1(7Z) chain [chloroplast] + 2 FA 16:2(7Z,10Z) chain [chloroplast] + TG backbone [chloroplast] | several | - | - | -
SLIMEr_1293: SLIME reaction | [GL0301] TG(16:1(7Z)/16:1(7Z)/16:3(7Z,10Z,13Z)) [plastoglobuli] -> 2 FA 16:1(7Z) chain [chloroplast] + FA 16:3(7Z,10Z,13Z) chain [chloroplast] + TG backbone [chloroplast] | several | - | - | -
SLIMEr_1294: SLIME reaction | [GL0301] TG(16:1(7Z)_16:2(7Z,10Z)_16:3(7Z,10Z,13Z)) [plastoglobuli] -> FA 16:1(7Z) chain [chloroplast] + FA 16:2(7Z,10Z) chain [chloroplast] + FA 16:3(7Z,10Z,13Z) chain [chloroplast] + TG backbone [chloroplast] | several | - | - | -
SLIMEr_1295: SLIME reaction | [GL0301] TG(16:2(7Z,10Z)/16:2(7Z,10Z)/16:2(7Z,10Z)) [plastoglobuli] -> 3 FA 16:2(7Z,10Z) chain [chloroplast] + TG backbone [chloroplast] | several | - | - | -
SLIMEr_1296: SLIME reaction | [GL0301] TG(16:2(7Z,10Z)_16:2(7Z,10Z)_16:3(7Z,10Z,13Z)) [plastoglobuli] -> 2 FA 16:2(7Z,10Z) chain [chloroplast] + FA 16:3(7Z,10Z,13Z) chain [chloroplast] + TG backbone [chloroplast] | several | - | - | -
SLIMEr_1297: SLIME reaction | [GL0301] TG(16:2(7Z,10Z)/16:3(7Z,10Z,13Z)/16:3(7Z,10Z,13Z)) [plastoglobuli] -> FA 16:2(7Z,10Z) chain [chloroplast] + 2 FA 16:3(7Z,10Z,13Z) chain [chloroplast] + TG backbone [chloroplast] | several | - | - | -
SLIMEr_1299: SLIME reaction | [GL0301] TG(16:0/16:0/18:0) [plastoglobuli] -> 2 FA 16:0 chain [chloroplast] + FA 18:0 chain [chloroplast] + TG backbone [chloroplast] | several | - | - | -
SLIMEr_1301: SLIME reaction | [GL0301] TG(16:0_16:0_18:1(9Z)) [plastoglobuli] -> 2 FA 16:0 chain [chloroplast] + FA 18:1(9Z) chain [chloroplast] + TG backbone [chloroplast] | several | - | - | -
SLIMEr_1302: SLIME reaction | [GL0301] TG(16:1(7Z)/16:0/18:0) [plastoglobuli] -> FA 16:0 chain [chloroplast] + FA 16:1(7Z) chain [chloroplast] + FA 18:0 chain [chloroplast] + TG backbone [chloroplast] | several | - | - | -
SLIMEr_1304: SLIME reaction | [GL0301] TG(16:0_16:1(7Z)_18:1(9Z)) [plastoglobuli] -> FA 16:0 chain [chloroplast] + FA 16:1(7Z) chain [chloroplast] + FA 18:1(9Z) chain [chloroplast] + TG backbone [chloroplast] | several | - | - | -
SLIMEr_1305: SLIME reaction | [GL0301] TG(16:1(7Z)/16:1(7Z)/18:0) [plastoglobuli] -> 2 FA 16:1(7Z) chain [chloroplast] + FA 18:0 chain [chloroplast] + TG backbone [chloroplast] | several | - | - | -
SLIMEr_1306: SLIME reaction | [GL0301] TG(16:0/16:0/18:2(9Z,12Z)) [plastoglobuli] -> 2 FA 16:0 chain [chloroplast] + FA 18:2(9Z,12Z) chain [chloroplast] + TG backbone [chloroplast] | several | - | - | -
SLIMEr_1308: SLIME reaction | [GL0301] TG(16:0_16:0_18:3(9Z,12Z,15Z)) [plastoglobuli] -> 2 FA 16:0 chain [chloroplast] + FA 18:3(9Z,12Z,15Z) chain [chloroplast] + TG backbone [chloroplast] | several | - | - | -
SLIMEr_1309: SLIME reaction | [GL0301] TG(16:0_16:2(7Z,10Z)_18:1(9Z)) [plastoglobuli] -> FA 16:0 chain [chloroplast] + FA 16:2(7Z,10Z) chain [chloroplast] + FA 18:1(9Z) chain [chloroplast] + TG backbone [chloroplast] | several | - | - | -
SLIMEr_1310: SLIME reaction | [GL0301] TG(16:0_16:1(7Z)_18:2(9Z,12Z)) [plastoglobuli] -> FA 16:0 chain [chloroplast] + FA 16:1(7Z) chain [chloroplast] + FA 18:2(9Z,12Z) chain [chloroplast] + TG backbone [chloroplast] | several | - | - | -
SLIMEr_1311: SLIME reaction | [GL0301] TG(16:1(7Z)_16:1(7Z)_18:1(9Z)) [plastoglobuli] -> 2 FA 16:1(7Z) chain [chloroplast] + FA 18:1(9Z) chain [chloroplast] + TG backbone [chloroplast] | several | - | - | -
SLIMEr_1312: SLIME reaction | [GL0301] TG(16:1(7Z)/16:2(7Z,10Z)/18:0) [plastoglobuli] -> FA 16:1(7Z) chain [chloroplast] + FA 16:2(7Z,10Z) chain [chloroplast] + FA 18:0 chain [chloroplast] + TG backbone [chloroplast] | several | - | - | -
SLIMEr_1313: SLIME reaction | [GL0301] TG(18:2(9Z,12Z)/16:2(7Z,10Z)/16:0) [plastoglobuli] -> FA 16:0 chain [chloroplast] + FA 16:2(7Z,10Z) chain [chloroplast] + FA 18:2(9Z,12Z) chain [chloroplast] + TG backbone [chloroplast] | several | - | - | -
SLIMEr_1314: SLIME reaction | [GL0301] TG(16:0_16:1(7Z)_18:3(9Z,12Z,15Z)) [plastoglobuli] -> FA 16:0 chain [chloroplast] + FA 16:1(7Z) chain [chloroplast] + FA 18:3(9Z,12Z,15Z) chain [chloroplast] + TG backbone [chloroplast] | several | - | - | -
SLIMEr_1315: SLIME reaction | [GL0301] TG(16:1(7Z)_16:2(7Z,10Z)_18:1(9Z)) [plastoglobuli] -> FA 16:1(7Z) chain [chloroplast] + FA 16:2(7Z,10Z) chain [chloroplast] + FA 18:1(9Z) chain [chloroplast] + TG backbone [chloroplast] | several | - | - | -
SLIMEr_1316: SLIME reaction | [GL0301] TG(16:1(7Z)_16:1(7Z)_18:2(9Z,12Z)) [plastoglobuli] -> 2 FA 16:1(7Z) chain [chloroplast] + FA 18:2(9Z,12Z) chain [chloroplast] + TG backbone [chloroplast] | several | - | - | -
SLIMEr_1317: SLIME reaction | [GL0301] TG(18:1(9Z)/16:0/16:3(7Z,10Z,13Z)) [plastoglobuli] -> FA 16:0 chain [chloroplast] + FA 16:3(7Z,10Z,13Z) chain [chloroplast] + FA 18:1(9Z) chain [chloroplast] + TG backbone [chloroplast] | several | - | - | -
SLIMEr_1318: SLIME reaction | [GL0301] TG(16:2(7Z,10Z)/16:2(7Z,10Z)/18:0) [plastoglobuli] -> 2 FA 16:2(7Z,10Z) chain [chloroplast] + FA 18:0 chain [chloroplast] + TG backbone [chloroplast] | several | - | - | -
SLIMEr_1319: SLIME reaction | [GL0301] TG(18:2(9Z,12Z)/16:3(7Z,10Z,13Z)/16:0) [plastoglobuli] -> FA 16:0 chain [chloroplast] + FA 16:3(7Z,10Z,13Z) chain [chloroplast] + FA 18:2(9Z,12Z) chain [chloroplast] + TG backbone [chloroplast] | several | - | - | -
SLIMEr_1320: SLIME reaction | [GL0301] TG(16:0_16:2(7Z,10Z)_18:3(9Z,12Z,15Z)) [plastoglobuli] -> FA 16:0 chain [chloroplast] + FA 16:2(7Z,10Z) chain [chloroplast] + FA 18:3(9Z,12Z,15Z) chain [chloroplast] + TG backbone [chloroplast] | several | - | - | -
SLIMEr_1321: SLIME reaction | [GL0301] TG(16:1(7Z)_16:2(7Z,10Z)_18:2(9Z,12Z)) [plastoglobuli] -> FA 16:1(7Z) chain [chloroplast] + FA 16:2(7Z,10Z) chain [chloroplast] + FA 18:2(9Z,12Z) chain [chloroplast] + TG backbone [chloroplast] | several | - | - | -
SLIMEr_1322: SLIME reaction | [GL0301] TG(16:2(7Z,10Z)_16:2(7Z,10Z)_18:1(9Z)) [plastoglobuli] -> 2 FA 16:2(7Z,10Z) chain [chloroplast] + FA 18:1(9Z) chain [chloroplast] + TG backbone [chloroplast] | several | - | - | -
SLIMEr_1323: SLIME reaction | [GL0301] TG(18:1(9Z)/16:1(7Z)/16:3(7Z,10Z,13Z)) [plastoglobuli] -> FA 16:1(7Z) chain [chloroplast] + FA 16:3(7Z,10Z,13Z) chain [chloroplast] + FA 18:1(9Z) chain [chloroplast] + TG backbone [chloroplast] | several | - | - | -
SLIMEr_1324: SLIME reaction | [GL0301] TG(16:2(7Z,10Z)/16:3(7Z,10Z,13Z)/18:0) [plastoglobuli] -> FA 16:2(7Z,10Z) chain [chloroplast] + FA 16:3(7Z,10Z,13Z) chain [chloroplast] + FA 18:0 chain [chloroplast] + TG backbone [chloroplast] | several | - | - | -
SLIMEr_1325: SLIME reaction | [GL0301] TG(16:1(7Z)/16:1(7Z)/18:3(9Z,12Z,15Z)) [plastoglobuli] -> 2 FA 16:1(7Z) chain [chloroplast] + FA 18:3(9Z,12Z,15Z) chain [chloroplast] + TG backbone [chloroplast] | several | - | - | -
SLIMEr_1326: SLIME reaction | [GL0301] TG(16:0_16:3(7Z,10Z,13Z)_18:3(9Z,12Z,15Z)) [plastoglobuli] -> FA 16:0 chain [chloroplast] + FA 16:3(7Z,10Z,13Z) chain [chloroplast] + FA 18:3(9Z,12Z,15Z) chain [chloroplast] + TG backbone [chloroplast] | several | - | - | -
SLIMEr_1327: SLIME reaction | [GL0301] TG(16:1(7Z)_16:3(7Z,10Z,13Z)_18:2(9Z,12Z)) [plastoglobuli] -> FA 16:1(7Z) chain [chloroplast] + FA 16:3(7Z,10Z,13Z) chain [chloroplast] + FA 18:2(9Z,12Z) chain [chloroplast] + TG backbone [chloroplast] | several | - | - | -
SLIMEr_1328: SLIME reaction | [GL0301] TG(16:1(7Z)_16:2(7Z,10Z)_18:3(9Z,12Z,15Z)) [plastoglobuli] -> FA 16:1(7Z) chain [chloroplast] + FA 16:2(7Z,10Z) chain [chloroplast] + FA 18:3(9Z,12Z,15Z) chain [chloroplast] + TG backbone [chloroplast] | several | - | - | -
SLIMEr_1329: SLIME reaction | [GL0301] TG(16:2(7Z,10Z)_16:2(7Z,10Z)_18:2(9Z,12Z)) [plastoglobuli] -> 2 FA 16:2(7Z,10Z) chain [chloroplast] + FA 18:2(9Z,12Z) chain [chloroplast] + TG backbone [chloroplast] | several | - | - | -
SLIMEr_1330: SLIME reaction | [GL0301] TG(16:2(7Z,10Z)_16:3(7Z,10Z,13Z)_18:1(9Z)) [plastoglobuli] -> FA 16:2(7Z,10Z) chain [chloroplast] + FA 16:3(7Z,10Z,13Z) chain [chloroplast] + FA 18:1(9Z) chain [chloroplast] + TG backbone [chloroplast] | several | - | - | -
SLIMEr_1331: SLIME reaction | [GL0301] TG(18:3(9Z,12Z,15Z)/16:3(7Z,10Z,13Z)/16:1(7Z)) [plastoglobuli] -> FA 16:1(7Z) chain [chloroplast] + FA 16:3(7Z,10Z,13Z) chain [chloroplast] + FA 18:3(9Z,12Z,15Z) chain [chloroplast] + TG backbone [chloroplast] | several | - | - | -
SLIMEr_1332: SLIME reaction | [GL0301] TG(16:2(7Z,10Z)_16:3(7Z,10Z,13Z)_18:2(9Z,12Z)) [plastoglobuli] -> FA 16:2(7Z,10Z) chain [chloroplast] + FA 16:3(7Z,10Z,13Z) chain [chloroplast] + FA 18:2(9Z,12Z) chain [chloroplast] + TG backbone [chloroplast] | several | - | - | -
SLIMEr_1333: SLIME reaction | [GL0301] TG(16:2(7Z,10Z)_16:2(7Z,10Z)_18:3(9Z,12Z,15Z)) [plastoglobuli] -> 2 FA 16:2(7Z,10Z) chain [chloroplast] + FA 18:3(9Z,12Z,15Z) chain [chloroplast] + TG backbone [chloroplast] | several | - | - | -
SLIMEr_1334: SLIME reaction | [GL0301] TG(16:2(7Z,10Z)_16:3(7Z,10Z,13Z)_18:3(9Z,12Z,15Z)) [plastoglobuli] -> FA 16:2(7Z,10Z) chain [chloroplast] + FA 16:3(7Z,10Z,13Z) chain [chloroplast] + FA 18:3(9Z,12Z,15Z) chain [chloroplast] + TG backbone [chloroplast] | several | - | - | -
SLIMEr_1335: SLIME reaction | [GL0301] TG(18:2(9Z,12Z)/16:3(7Z,10Z,13Z)/16:3(7Z,10Z,13Z)) [plastoglobuli] -> 2 FA 16:3(7Z,10Z,13Z) chain [chloroplast] + FA 18:2(9Z,12Z) chain [chloroplast] + TG backbone [chloroplast] | several | - | - | -
SLIMEr_1336: SLIME reaction | [GL0301] TG(18:3(9Z,12Z,15Z)/16:3(7Z,10Z,13Z)/16:3(7Z,10Z,13Z)) [plastoglobuli] -> 2 FA 16:3(7Z,10Z,13Z) chain [chloroplast] + FA 18:3(9Z,12Z,15Z) chain [chloroplast] + TG backbone [chloroplast] | several | - | - | -
SLIMEr_1339: SLIME reaction | [GL0301] TG(18:1(9Z)/16:0/18:0) [plastoglobuli] -> FA 16:0 chain [chloroplast] + FA 18:0 chain [chloroplast] + FA 18:1(9Z) chain [chloroplast] + TG backbone [chloroplast] | several | - | - | -
SLIMEr_1343: SLIME reaction | [GL0301] TG(18:1(9Z)/16:1(7Z)/18:0) [plastoglobuli] -> FA 16:1(7Z) chain [chloroplast] + FA 18:0 chain [chloroplast] + FA 18:1(9Z) chain [chloroplast] + TG backbone [chloroplast] | several | - | - | -
SLIMEr_1345: SLIME reaction | [GL0301] TG(18:1(9Z)/16:0/18:1(9Z)) [plastoglobuli] -> FA 16:0 chain [chloroplast] + 2 FA 18:1(9Z) chain [chloroplast] + TG backbone [chloroplast] | several | - | - | -
SLIMEr_1348: SLIME reaction | [GL0301] TG(16:0_18:1(9Z)_18:2(9Z,12Z)) [plastoglobuli] -> FA 16:0 chain [chloroplast] + FA 18:1(9Z) chain [chloroplast] + FA 18:2(9Z,12Z) chain [chloroplast] + TG backbone [chloroplast] | several | - | - | -
SLIMEr_1350: SLIME reaction | [GL0301] TG(16:0/18:3(9Z,12Z,15Z)/18:0) [plastoglobuli] -> FA 16:0 chain [chloroplast] + FA 18:0 chain [chloroplast] + FA 18:3(9Z,12Z,15Z) chain [chloroplast] + TG backbone [chloroplast] | several | - | - | -
SLIMEr_1351: SLIME reaction | [GL0301] TG(18:1(9Z)/16:2(7Z,10Z)/18:0) [plastoglobuli] -> FA 16:2(7Z,10Z) chain [chloroplast] + FA 18:0 chain [chloroplast] + FA 18:1(9Z) chain [chloroplast] + TG backbone [chloroplast] | several | - | - | -
SLIMEr_1352: SLIME reaction | [GL0301] TG(18:2(9Z,12Z)/16:1(7Z)/18:0) [plastoglobuli] -> FA 16:1(7Z) chain [chloroplast] + FA 18:0 chain [chloroplast] + FA 18:2(9Z,12Z) chain [chloroplast] + TG backbone [chloroplast] | several | - | - | -
SLIMEr_1353: SLIME reaction | [GL0301] TG(18:1(9Z)/16:1(7Z)/18:1(9Z)) [plastoglobuli] -> FA 16:1(7Z) chain [chloroplast] + 2 FA 18:1(9Z) chain [chloroplast] + TG backbone [chloroplast] | several | - | - | -
SLIMEr_1355: SLIME reaction | [GL0301] TG(18:2(9Z,12Z)/18:2(9Z,12Z)/16:0) [plastoglobuli] -> FA 16:0 chain [chloroplast] + 2 FA 18:2(9Z,12Z) chain [chloroplast] + TG backbone [chloroplast] | several | - | - | -
SLIMEr_1357: SLIME reaction | [GL0301] TG(16:1(7Z)_18:1(9Z)_18:2(9Z,12Z)) [plastoglobuli] -> FA 16:1(7Z) chain [chloroplast] + FA 18:1(9Z) chain [chloroplast] + FA 18:2(9Z,12Z) chain [chloroplast] + TG backbone [chloroplast] | several | - | - | -
SLIMEr_1358: SLIME reaction | [GL0301] TG(18:2(9Z,12Z)/16:2(7Z,10Z)/18:0) [plastoglobuli] -> FA 16:2(7Z,10Z) chain [chloroplast] + FA 18:0 chain [chloroplast] + FA 18:2(9Z,12Z) chain [chloroplast] + TG backbone [chloroplast] | several | - | - | -
SLIMEr_1359: SLIME reaction | [GL0301] TG(16:0_18:1(9Z)_18:3(9Z,12Z,15Z)) [plastoglobuli] -> FA 16:0 chain [chloroplast] + FA 18:1(9Z) chain [chloroplast] + FA 18:3(9Z,12Z,15Z) chain [chloroplast] + TG backbone [chloroplast] | several | - | - | -
SLIMEr_1360: SLIME reaction | [GL0301] TG(18:1(9Z)/16:2(7Z,10Z)/18:1(9Z)) [plastoglobuli] -> FA 16:2(7Z,10Z) chain [chloroplast] + 2 FA 18:1(9Z) chain [chloroplast] + TG backbone [chloroplast] | several | - | - | -
SLIMEr_1362: SLIME reaction | [GL0301] TG(16:0_18:2(9Z,12Z)_18:3(9Z,12Z,15Z)) [plastoglobuli] -> FA 16:0 chain [chloroplast] + FA 18:2(9Z,12Z) chain [chloroplast] + FA 18:3(9Z,12Z,15Z) chain [chloroplast] + TG backbone [chloroplast] | several | - | - | -
SLIMEr_1363: SLIME reaction | [GL0301] TG(16:1(7Z)_18:2(9Z,12Z)_18:2(9Z,12Z)) [plastoglobuli] -> FA 16:1(7Z) chain [chloroplast] + 2 FA 18:2(9Z,12Z) chain [chloroplast] + TG backbone [chloroplast] | several | - | - | -
SLIMEr_1364: SLIME reaction | [GL0301] TG(16:2(7Z,10Z)_18:1(9Z)_18:2(9Z,12Z)) [plastoglobuli] -> FA 16:2(7Z,10Z) chain [chloroplast] + FA 18:1(9Z) chain [chloroplast] + FA 18:2(9Z,12Z) chain [chloroplast] + TG backbone [chloroplast] | several | - | - | -
SLIMEr_1365: SLIME reaction | [GL0301] TG(18:2(9Z,12Z)/16:3(7Z,10Z,13Z)/18:0) [plastoglobuli] -> FA 16:3(7Z,10Z,13Z) chain [chloroplast] + FA 18:0 chain [chloroplast] + FA 18:2(9Z,12Z) chain [chloroplast] + TG backbone [chloroplast] | several | - | - | -
SLIMEr_1366: SLIME reaction | [GL0301] TG(18:3(9Z,12Z,15Z)/16:2(7Z,10Z)/18:0) [plastoglobuli] -> FA 16:2(7Z,10Z) chain [chloroplast] + FA 18:0 chain [chloroplast] + FA 18:3(9Z,12Z,15Z) chain [chloroplast] + TG backbone [chloroplast] | several | - | - | -
SLIMEr_1367: SLIME reaction | [GL0301] TG(18:1(9Z)/16:1(7Z)/18:3(9Z,12Z,15Z)) [plastoglobuli] -> FA 16:1(7Z) chain [chloroplast] + FA 18:1(9Z) chain [chloroplast] + FA 18:3(9Z,12Z,15Z) chain [chloroplast] + TG backbone [chloroplast] | several | - | - | -
SLIMEr_1369: SLIME reaction | [GL0301] TG(16:0_18:3(9Z,12Z,15Z)_18:3(9Z,12Z,15Z)) [plastoglobuli] -> FA 16:0 chain [chloroplast] + 2 FA 18:3(9Z,12Z,15Z) chain [chloroplast] + TG backbone [chloroplast] | several | - | - | -
SLIMEr_1370: SLIME reaction | [GL0301] TG(16:1(7Z)_18:2(9Z,12Z)_18:3(9Z,12Z,15Z)) [plastoglobuli] -> FA 16:1(7Z) chain [chloroplast] + FA 18:2(9Z,12Z) chain [chloroplast] + FA 18:3(9Z,12Z,15Z) chain [chloroplast] + TG backbone [chloroplast] | several | - | - | -
SLIMEr_1371: SLIME reaction | [GL0301] TG(16:2(7Z,10Z)_18:2(9Z,12Z)_18:2(9Z,12Z)) [plastoglobuli] -> FA 16:2(7Z,10Z) chain [chloroplast] + 2 FA 18:2(9Z,12Z) chain [chloroplast] + TG backbone [chloroplast] | several | - | - | -
SLIMEr_1372: SLIME reaction | [GL0301] TG(16:3(7Z,10Z,13Z)_18:1(9Z)_18:2(9Z,12Z)) [plastoglobuli] -> FA 16:3(7Z,10Z,13Z) chain [chloroplast] + FA 18:1(9Z) chain [chloroplast] + FA 18:2(9Z,12Z) chain [chloroplast] + TG backbone [chloroplast] | several | - | - | -
SLIMEr_1373: SLIME reaction | [GL0301] TG(18:3(9Z,12Z,15Z)/16:3(7Z,10Z,13Z)/18:0) [plastoglobuli] -> FA 16:3(7Z,10Z,13Z) chain [chloroplast] + FA 18:0 chain [chloroplast] + FA 18:3(9Z,12Z,15Z) chain [chloroplast] + TG backbone [chloroplast] | several | - | - | -
SLIMEr_1374: SLIME reaction | [GL0301] TG(16:2(7Z,10Z)_18:1(9Z)_18:3(9Z,12Z,15Z)) [plastoglobuli] -> FA 16:2(7Z,10Z) chain [chloroplast] + FA 18:1(9Z) chain [chloroplast] + FA 18:3(9Z,12Z,15Z) chain [chloroplast] + TG backbone [chloroplast] | several | - | - | -
SLIMEr_1375: SLIME reaction | [GL0301] TG(18:3(9Z,12Z,15Z)/18:3(9Z,12Z,15Z)/16:1(7Z)) [plastoglobuli] -> FA 16:1(7Z) chain [chloroplast] + 2 FA 18:3(9Z,12Z,15Z) chain [chloroplast] + TG backbone [chloroplast] | several | - | - | -
SLIMEr_1376: SLIME reaction | [GL0301] TG(16:2(7Z,10Z)_18:2(9Z,12Z)_18:3(9Z,12Z,15Z)) [plastoglobuli] -> FA 16:2(7Z,10Z) chain [chloroplast] + FA 18:2(9Z,12Z) chain [chloroplast] + FA 18:3(9Z,12Z,15Z) chain [chloroplast] + TG backbone [chloroplast] | several | - | - | -
SLIMEr_1377: SLIME reaction | [GL0301] TG(16:3(7Z,10Z,13Z)_18:2(9Z,12Z)_18:2(9Z,12Z)) [plastoglobuli] -> FA 16:3(7Z,10Z,13Z) chain [chloroplast] + 2 FA 18:2(9Z,12Z) chain [chloroplast] + TG backbone [chloroplast] | several | - | - | -
SLIMEr_1378: SLIME reaction | [GL0301] TG(18:3(9Z,12Z,15Z)/16:3(7Z,10Z,13Z)/18:1(9Z)) [plastoglobuli] -> FA 16:3(7Z,10Z,13Z) chain [chloroplast] + FA 18:1(9Z) chain [chloroplast] + FA 18:3(9Z,12Z,15Z) chain [chloroplast] + TG backbone [chloroplast] | several | - | - | -
SLIMEr_1379: SLIME reaction | [GL0301] TG(16:2(7Z,10Z)_18:3(9Z,12Z,15Z)_18:3(9Z,12Z,15Z)) [plastoglobuli] -> FA 16:2(7Z,10Z) chain [chloroplast] + 2 FA 18:3(9Z,12Z,15Z) chain [chloroplast] + TG backbone [chloroplast] | several | - | - | -
SLIMEr_1380: SLIME reaction | [GL0301] TG(16:3(7Z,10Z,13Z)_18:2(9Z,12Z)_18:3(9Z,12Z,15Z)) [plastoglobuli] -> FA 16:3(7Z,10Z,13Z) chain [chloroplast] + FA 18:2(9Z,12Z) chain [chloroplast] + FA 18:3(9Z,12Z,15Z) chain [chloroplast] + TG backbone [chloroplast] | several | - | - | -
SLIMEr_1381: SLIME reaction | [GL0301] TG(16:3(7Z,10Z,13Z)_18:3(9Z,12Z,15Z)_18:3(9Z,12Z,15Z)) [plastoglobuli] -> FA 16:3(7Z,10Z,13Z) chain [chloroplast] + 2 FA 18:3(9Z,12Z,15Z) chain [chloroplast] + TG backbone [chloroplast] | several | - | - | -
SLIMEr_1394: SLIME reaction | [GL0301] TG(18:1(9Z)/18:2(9Z,12Z)/18:0) [plastoglobuli] -> FA 18:0 chain [chloroplast] + FA 18:1(9Z) chain [chloroplast] + FA 18:2(9Z,12Z) chain [chloroplast] + TG backbone [chloroplast] | several | - | - | -
SLIMEr_1402: SLIME reaction | [GL0301] TG(18:2(9Z,12Z)/18:2(9Z,12Z)/18:0) [plastoglobuli] -> FA 18:0 chain [chloroplast] + 2 FA 18:2(9Z,12Z) chain [chloroplast] + TG backbone [chloroplast] | several | - | - | -
SLIMEr_1404: SLIME reaction | [GL0301] TG(18:1(9Z)/18:2(9Z,12Z)/18:1(9Z)) [plastoglobuli] -> 2 FA 18:1(9Z) chain [chloroplast] + FA 18:2(9Z,12Z) chain [chloroplast] + TG backbone [chloroplast] | several | - | - | -
SLIMEr_1409: SLIME reaction | [GL0301] TG(18:2(9Z,12Z)/18:3(9Z,12Z,15Z)/18:0) [plastoglobuli] -> FA 18:0 chain [chloroplast] + FA 18:2(9Z,12Z) chain [chloroplast] + FA 18:3(9Z,12Z,15Z) chain [chloroplast] + TG backbone [chloroplast] | several | - | - | -
SLIMEr_1411: SLIME reaction | [GL0301] TG(18:1(9Z)_18:2(9Z,12Z)_18:2(9Z,12Z)) [plastoglobuli] -> FA 18:1(9Z) chain [chloroplast] + 2 FA 18:2(9Z,12Z) chain [chloroplast] + TG backbone [chloroplast] | several | - | - | -
SLIMEr_1415: SLIME reaction | [GL0301] TG(18:3(9Z,12Z,15Z)/18:3(9Z,12Z,15Z)/18:0) [plastoglobuli] -> FA 18:0 chain [chloroplast] + 2 FA 18:3(9Z,12Z,15Z) chain [chloroplast] + TG backbone [chloroplast] | several | - | - | -
SLIMEr_1417: SLIME reaction | [GL0301] TG(18:1(9Z)_18:2(9Z,12Z)_18:3(9Z,12Z,15Z)) [plastoglobuli] -> FA 18:1(9Z) chain [chloroplast] + FA 18:2(9Z,12Z) chain [chloroplast] + FA 18:3(9Z,12Z,15Z) chain [chloroplast] + TG backbone [chloroplast] | several | - | - | -
SLIMEr_1419: SLIME reaction | [GL0301] TG(18:2(9Z,12Z)/18:2(9Z,12Z)/18:2(9Z,12Z)) [plastoglobuli] -> 3 FA 18:2(9Z,12Z) chain [chloroplast] + TG backbone [chloroplast] | several | - | - | -
SLIMEr_1421: SLIME reaction | [GL0301] TG(18:3(9Z,12Z,15Z)/18:3(9Z,12Z,15Z)/18:1(9Z)) [plastoglobuli] -> FA 18:1(9Z) chain [chloroplast] + 2 FA 18:3(9Z,12Z,15Z) chain [chloroplast] + TG backbone [chloroplast] | several | - | - | -
SLIMEr_1423: SLIME reaction | [GL0301] TG(18:2(9Z,12Z)_18:2(9Z,12Z)_18:3(9Z,12Z,15Z)) [plastoglobuli] -> 2 FA 18:2(9Z,12Z) chain [chloroplast] + FA 18:3(9Z,12Z,15Z) chain [chloroplast] + TG backbone [chloroplast] | several | - | - | -
SLIMEr_1425: SLIME reaction | [GL0301] TG(18:2(9Z,12Z)_18:3(9Z,12Z,15Z)_18:3(9Z,12Z,15Z)) [plastoglobuli] -> FA 18:2(9Z,12Z) chain [chloroplast] + 2 FA 18:3(9Z,12Z,15Z) chain [chloroplast] + TG backbone [chloroplast] | several | - | - | -
SLIMEr_1427: SLIME reaction | [GL0301] TG(18:3(9Z,12Z,15Z)/18:3(9Z,12Z,15Z)/18:3(9Z,12Z,15Z)) [plastoglobuli] -> 3 FA 18:3(9Z,12Z,15Z) chain [chloroplast] + TG backbone [chloroplast] | several | - | - | -
SLIMEr_1628: SLIME reaction | [FA0101] FA 16:1(7Z) [chloroplastMembrane] -> FA 16:1(7Z) chain [chloroplast] + fatty acid backbone [chloroplast] | several | - | - | -
SLIMEr_1629: SLIME reaction | [FA0101] FA 16:2(7Z,10Z) [chloroplastMembrane] -> FA 16:2(7Z,10Z) chain [chloroplast] + fatty acid backbone [chloroplast] | several | - | - | -
SLIMEr_1630: SLIME reaction | [FA0101] FA 16:3(7Z,10Z,13Z) [chloroplastMembrane] -> FA 16:3(7Z,10Z,13Z) chain [chloroplast] + fatty acid backbone [chloroplast] | several | - | - | -
SLIMEr_1631: SLIME reaction | [FA0101] FA 18:2(9Z,12Z) [chloroplastMembrane] -> FA 18:2(9Z,12Z) chain [chloroplast] + fatty acid backbone [chloroplast] | several | - | - | -
SLIMEr_1632: SLIME reaction | [FA0101] FA 18:3(9Z,12Z,15Z) [chloroplastMembrane] -> FA 18:3(9Z,12Z,15Z) chain [chloroplast] + fatty acid backbone [chloroplast] | several | - | - | -
SLIMEr_269: SLIME reaction | [PR010401] Chlorophyll_a -> Chlorophyll backbone + Chlorophyll-a chain + Phytyl chain | chloroplast | - | - | -
SLIMEr_270: SLIME reaction | [PR010401] Chlorophyll_b -> Chlorophyll backbone + Chlorophyll-b chain + Phytyl chain | chloroplast | - | - | -